AGORA2 Bacteroides sp D20: Drug metabolism (part 1 of 2)
Organism: Bacteroides sp D20
351 reactions and 6 genes.

- 1-hydroxy S-ibuprofen-glucuronide + H2O → 1-hydroxy S-ibuprofen + D-glucuronate + H+ in the cytosol. 1-hydroxy S-ibuprofen beta-glucuronidase, encoded by 585543.3.1898_56.peg or 585543.3.2279_56.peg.
- 1-hydroxy S-ibuprofen-glucuronide + H2O → 1-hydroxy S-ibuprofen + D-glucuronate + H+ in the periplasm. 1-hydroxy S-ibuprofen beta-glucuronidase  extracellular, periplasmatic, no gene assigned.
- 1-OH-midazolam-glucuronide + H2O → 1-OH-midazolam + D-glucuronate in the cytosol. 1-OH-midazolam-glucuronide beta-glucuronidase, encoded by 585543.3.1898_56.peg or 585543.3.2279_56.peg.
- 1-OH-midazolam-glucuronide + H2O → 1-OH-midazolam + D-glucuronate in the periplasm. 1-OH-midazolam-glucuronide beta-glucuronidase  extracellular, periplasmatic, no gene assigned.
- 2-hydroxy-atorvastatin-acyl-glucuronide + H2O → 2-hydroxy-atorvastatin-acid / ortho-hydroxy-atorvastatin acid + D-glucuronate + H+ in the cytosol. 2-hydroxy-atorvastatin-acyl-glucuronide beta-glucuronidase, encoded by 585543.3.1898_56.peg or 585543.3.2279_56.peg.
- 2-hydroxy-atorvastatin-acyl-glucuronide + H2O → 2-hydroxy-atorvastatin-acid / ortho-hydroxy-atorvastatin acid + D-glucuronate + H+ in the periplasm. 2-hydroxy-atorvastatin-acyl-glucuronide beta-glucuronidase  extracellular, periplasmatic, no gene assigned.
- 2-hydroxy-atorvastatin-lactone-glucuronide + H2O → 2-hydroxy-atorvastatin-lactone / ortho-hydroxy-atorvastatin lactone + D-glucuronate in the cytosol. 2-hydroxy-atorvastatin-lactone-glucuronide beta-glucuronidase, encoded by 585543.3.1898_56.peg or 585543.3.2279_56.peg.
- 2-hydroxy-atorvastatin-lactone-glucuronide + H2O → 2-hydroxy-atorvastatin-lactone / ortho-hydroxy-atorvastatin lactone + D-glucuronate in the periplasm. 2-hydroxy-atorvastatin-lactone-glucuronide beta-glucuronidase  extracellular, periplasmatic, no gene assigned.
- 2-hydroxy S-ibuprofen-glucuronide + H2O → 2-hydroxy-S-ibuprofen + D-glucuronate + H+ in the cytosol. 2-hydroxy-S-ibuprofen beta-glucuronidase, encoded by 585543.3.1898_56.peg or 585543.3.2279_56.peg.
- 2-hydroxy S-ibuprofen-glucuronide + H2O → 2-hydroxy-S-ibuprofen + D-glucuronate + H+ in the periplasm. 2-hydroxy-S-ibuprofen beta-glucuronidase  extracellular, periplasmatic, no gene assigned.
- 2-Hydroxy Carbamazepine Glucuronide + H2O → 2-Hydroxycarbamazepine + D-glucuronate in the cytosol. 2-Hydroxy Carbamazepine Glucuronide beta-glucuronidase, encoded by 585543.3.1898_56.peg or 585543.3.2279_56.peg.
- 2-Hydroxy Carbamazepine Glucuronide + H2O → 2-Hydroxycarbamazepine + D-glucuronate in the periplasm. 2-Hydroxy Carbamazepine Glucuronide beta-glucuronidase  extracellular, periplasmatic, no gene assigned.
- 2-Hydroxymetronidazole Glucuronide + H2O → 2-Hydroxymetronidazole + D-glucuronate in the cytosol. 2-Hydroxymetronidazole Glucuronide beta-glucuronidase, encoded by 585543.3.1898_56.peg or 585543.3.2279_56.peg.
- 2-Hydroxymetronidazole Glucuronide + H2O → 2-Hydroxymetronidazole + D-glucuronate in the periplasm. 2-Hydroxymetronidazole Glucuronide beta-glucuronidase  extracellular, periplasmatic, no gene assigned.
- 3-hydroxy S-ibuprofen-glucuronide + H2O → 3-hydroxy S-ibuprofen + D-glucuronate + H+ in the cytosol. 3-hydroxy S-ibuprofen beta-glucuronidase, encoded by 585543.3.1898_56.peg or 585543.3.2279_56.peg.
- 3-hydroxy S-ibuprofen-glucuronide + H2O → 3-hydroxy S-ibuprofen + D-glucuronate + H+ in the periplasm. 3-hydroxy S-ibuprofen beta-glucuronidase  extracellular, periplasmatic, no gene assigned.
- 3-Hydroxy Carbamazepine Glucuronide + H2O → 3-Hydroxycarbamazepine + D-glucuronate in the cytosol. 3-Hydroxy Carbamazepine Glucuronide beta-glucuronidase, encoded by 585543.3.1898_56.peg or 585543.3.2279_56.peg.
- 3-Hydroxy Carbamazepine Glucuronide + H2O → 3-Hydroxycarbamazepine + D-glucuronate in the periplasm. 3-Hydroxy Carbamazepine Glucuronide beta-glucuronidase  extracellular, periplasmatic, no gene assigned.
- 3-Hydroxydesloratadine Glucuronide + H2O → 3-Hydroxydesloratadine + D-glucuronate in the cytosol. 3-Hydroxydesloratadine Glucuronide beta-glucuronidase, encoded by 585543.3.1898_56.peg or 585543.3.2279_56.peg.
- 3-Hydroxydesloratadine Glucuronide + H2O → 3-Hydroxydesloratadine + D-glucuronate in the periplasm. 3-Hydroxydesloratadine Glucuronide beta-glucuronidase  extracellular, periplasmatic, no gene assigned.
- 3-Hydroxy N-Desethylamiodarone Glucuronide (3-Hydroxy_MDEA_Glc) (M15) + H2O → 3-Hydroxy N-Desethylamiodarone (3-Hydroxy_MDEA) (M8) + D-glucuronate in the cytosol. 3-Hydroxy N-Desethylamiodarone Glucuronide (3-Hydroxy_MDEA_Glc) (M15) beta-glucuronidase, encoded by 585543.3.1898_56.peg or 585543.3.2279_56.peg.
- 3-Hydroxy N-Desethylamiodarone Glucuronide (3-Hydroxy_MDEA_Glc) (M15) + H2O → 3-Hydroxy N-Desethylamiodarone (3-Hydroxy_MDEA) (M8) + D-glucuronate in the periplasm. 3-Hydroxy N-Desethylamiodarone Glucuronide (3-Hydroxy_MDEA_Glc) (M15) beta-glucuronidase  extracellular, periplasmatic, no gene assigned.
- 3-Hydroxymorphinan O-Glucuronide + H2O → 3-Hydroxymorphinan + D-glucuronate in the cytosol. 3-Hydroxymorphinan O-Glucuronide beta-glucuronidase, encoded by 585543.3.1898_56.peg or 585543.3.2279_56.peg.
- 3-Hydroxymorphinan O-Glucuronide + H2O → 3-Hydroxymorphinan + D-glucuronate in the periplasm. 3-Hydroxymorphinan O-Glucuronide beta-glucuronidase  extracellular, periplasmatic, no gene assigned.
- 4-Dehydroxytempol 1-O-Glucuronide + H2O → 4-Dehydroxytempol + D-glucuronate + H+ in the cytosol. 4-Dehydroxytempol 1-O-Glucuronide beta-glucuronidase, encoded by 585543.3.1898_56.peg or 585543.3.2279_56.peg.
- 4-Dehydroxytempol 1-O-Glucuronide + H2O → 4-Dehydroxytempol + D-glucuronate + H+ in the periplasm. 4-Dehydroxytempol 1-O-Glucuronide beta-glucuronidase  extracellular, periplasmatic, no gene assigned.
- 4-OH-midazolam-glucuronide + H2O → 4-OH-midazolam + D-glucuronate in the cytosol. 4-OH-midazolam-glucuronide beta-glucuronidase, encoded by 585543.3.1898_56.peg or 585543.3.2279_56.peg.
- 4-OH-midazolam-glucuronide + H2O → 4-OH-midazolam + D-glucuronate in the periplasm. 4-OH-midazolam-glucuronide beta-glucuronidase  extracellular, periplasmatic, no gene assigned.
- 4-Hydroxydiclofenac Glucuronide + H2O → 4-Hydroxydiclofenac + D-glucuronate + H+ in the cytosol. 4-Hydroxydiclofenac Glucuronide beta-glucuronidase, encoded by 585543.3.1898_56.peg or 585543.3.2279_56.peg.
- 4-Hydroxydiclofenac Glucuronide + H2O → 4-Hydroxydiclofenac + D-glucuronate + H+ in the periplasm. 4-Hydroxydiclofenac Glucuronide beta-glucuronidase  extracellular, periplasmatic, no gene assigned.
- 4-Hydroxybenzyl Ketoprofen Glucuronide + H2O → 4-Hydroxybenzyl Ketoprofen + D-glucuronate + H+ in the cytosol. 4-Hydroxybenzyl Ketoprofen Glucuronide beta-glucuronidase, encoded by 585543.3.1898_56.peg or 585543.3.2279_56.peg.
- 4-Hydroxybenzyl Ketoprofen Glucuronide + H2O → 4-Hydroxybenzyl Ketoprofen + D-glucuronate + H+ in the periplasm. 4-Hydroxybenzyl Ketoprofen Glucuronide beta-glucuronidase  extracellular, periplasmatic, no gene assigned.
- 4-Hydroxy Levamisole Glucuronide + H2O → 4-Hydroxy Levamisole (M1) + D-glucuronate in the cytosol. 4-Hydroxy Levamisole Glucuronide beta-glucuronidase, encoded by 585543.3.1898_56.peg or 585543.3.2279_56.peg.
- 4-Hydroxy Levamisole Glucuronide + H2O → 4-Hydroxy Levamisole (M1) + D-glucuronate in the periplasm. 4-Hydroxy Levamisole Glucuronide beta-glucuronidase  extracellular, periplasmatic, no gene assigned.
- 4-Hydroxymethamphetamine Glucuronide + H2O → 4-Hydroxymethamphetamine + D-glucuronate + H+ in the cytosol. 4-Hydroxymethamphetamine Glucuronide beta-glucuronidase, encoded by 585543.3.1898_56.peg or 585543.3.2279_56.peg.
- 4-Hydroxymethamphetamine Glucuronide + H2O → 4-Hydroxymethamphetamine + D-glucuronate + H+ in the periplasm. 4-Hydroxymethamphetamine Glucuronide beta-glucuronidase  extracellular, periplasmatic, no gene assigned.
- 4-Hydroxypropranolol Glucuronide + H2O → 4-Hydroxypropanolol + D-glucuronate in the cytosol. 4-Hydroxypropranolol Glucuronide beta-glucuronidase, encoded by 585543.3.1898_56.peg or 585543.3.2279_56.peg.
- 4-Hydroxypropranolol Glucuronide + H2O → 4-Hydroxypropanolol + D-glucuronate in the periplasm. 4-Hydroxypropranolol Glucuronide beta-glucuronidase  extracellular, periplasmatic, no gene assigned.
- 4-Hydroxy Triazolam Glucuronide + H2O → 4-Hydroxytriazolam + D-glucuronate in the cytosol. 4-Hydroxy Triazolam Glucuronide beta-glucuronidase, encoded by 585543.3.1898_56.peg or 585543.3.2279_56.peg.
- 4-Hydroxy Triazolam Glucuronide + H2O → 4-Hydroxytriazolam + D-glucuronate in the periplasm. 4-Hydroxy Triazolam Glucuronide beta-glucuronidase  extracellular, periplasmatic, no gene assigned.
- 4-Hydroxyvoriconazole Glucuronide + H2O → 4-Hydroxyvoriconazole + D-glucuronate + H+ in the cytosol. 4-Hydroxyvoriconazole Glucuronide beta-glucuronidase, encoded by 585543.3.1898_56.peg or 585543.3.2279_56.peg.
- 4-Hydroxyvoriconazole Glucuronide + H2O → 4-Hydroxyvoriconazole + D-glucuronate + H+ in the periplasm. 4-Hydroxyvoriconazole Glucuronide beta-glucuronidase  extracellular, periplasmatic, no gene assigned.
- 5-hydroxy-fluvastatin-glucuronide + H2O → 5-hydroxy-fluvastatin + D-glucuronate in the cytosol. 5-hydroxy-fluvastatin-glucuronide beta-glucuronidase, encoded by 585543.3.1898_56.peg or 585543.3.2279_56.peg.
- 5-hydroxy-fluvastatin-glucuronide + H2O → 5-hydroxy-fluvastatin + D-glucuronate in the periplasm. 5-hydroxy-fluvastatin-glucuronide beta-glucuronidase  extracellular, periplasmatic, no gene assigned.
- 5-Hydroxy-Sulfapyridine-O-Glucuronide + H2O → 5-Hydroxy-Sulfapyridine + D-glucuronate + H+ in the cytosol. 5-Hydroxy-Sulfapyridine-O-Glucuronide beta-glucuronidase, encoded by 585543.3.1898_56.peg or 585543.3.2279_56.peg.
- 5-Hydroxy-Sulfapyridine-O-Glucuronide + H2O → 5-Hydroxy-Sulfapyridine + D-glucuronate + H+ in the periplasm. 5-Hydroxy-Sulfapyridine-O-Glucuronide beta-glucuronidase  extracellular, periplasmatic, no gene assigned.
- 6-beta-OH-gliclazide-glucuronide + H2O → 6-beta-OH-gliclazide + D-glucuronate in the cytosol. 6-beta-OH-gliclazide-glucuronide beta-glucuronidase, encoded by 585543.3.1898_56.peg or 585543.3.2279_56.peg.
- 6-beta-OH-gliclazide-glucuronide + H2O → 6-beta-OH-gliclazide + D-glucuronate in the periplasm. 6-beta-OH-gliclazide-glucuronide beta-glucuronidase  extracellular, periplasmatic, no gene assigned.
- 6-hydroxy-fluvastatin-glucuronide + H2O → 6-hydroxy-fluvastatin + D-glucuronate in the cytosol. 6-hydroxy-fluvastatin-glucuronide beta-glucuronidase, encoded by 585543.3.1898_56.peg or 585543.3.2279_56.peg.
- 6-hydroxy-fluvastatin-glucuronide + H2O → 6-hydroxy-fluvastatin + D-glucuronate in the periplasm. 6-hydroxy-fluvastatin-glucuronide beta-glucuronidase  extracellular, periplasmatic, no gene assigned.
- 7-beta-OH-gliclazide-glucuronide + H2O → 7-beta-OH-gliclazide + D-glucuronate in the cytosol. 7-beta-OH-gliclazide beta-glucuronidase, encoded by 585543.3.1898_56.peg or 585543.3.2279_56.peg.
- 7-beta-OH-gliclazide-glucuronide + H2O → 7-beta-OH-gliclazide + D-glucuronate in the periplasm. 7-beta-OH-gliclazide beta-glucuronidase  extracellular, periplasmatic, no gene assigned.
- 7-hydroxy-Efavirenz Glucuronide + H2O → 7-hydroxy-Efavirenz + D-glucuronate + H+ in the cytosol. 7-hydroxy-Efavirenz Glucuronide beta-glucuronidase, encoded by 585543.3.1898_56.peg or 585543.3.2279_56.peg.
- 7-hydroxy-Efavirenz Glucuronide + H2O → 7-hydroxy-Efavirenz + D-glucuronate + H+ in the periplasm. 7-hydroxy-Efavirenz Glucuronide beta-glucuronidase  extracellular, periplasmatic, no gene assigned.
- 8,14-Dihydroxyefavirenz Glucuronide + H2O → 8,14-Dihydroxyefavirenz + D-glucuronate + H+ in the cytosol. 8 14-Dihydroxyefavirenz Glucuronide beta-glucuronidase, encoded by 585543.3.1898_56.peg or 585543.3.2279_56.peg.
- 8,14-Dihydroxyefavirenz Glucuronide + H2O → 8,14-Dihydroxyefavirenz + D-glucuronate + H+ in the periplasm. 8 14-Dihydroxyefavirenz Glucuronide beta-glucuronidase  extracellular, periplasmatic, no gene assigned.
- 8-hydroxy-Efavirenz Glucuronide + H2O → 8-hydroxy-Efavirenz + D-glucuronate + H+ in the cytosol. 8-hydroxy-Efavirenz Glucuronide beta-glucuronidase, encoded by 585543.3.1898_56.peg or 585543.3.2279_56.peg.
- 8-hydroxy-Efavirenz Glucuronide + H2O → 8-hydroxy-Efavirenz + D-glucuronate + H+ in the periplasm. 8-hydroxy-Efavirenz Glucuronide beta-glucuronidase  extracellular, periplasmatic, no gene assigned.
- Acetaminophen glucuronide + H2O → acetaminophen/ paracetamol + D-glucuronate in the cytosol. Acetaminophen glucuronide beta-glucuronidase, encoded by 585543.3.1898_56.peg or 585543.3.2279_56.peg.
- Acetaminophen glucuronide + H2O → acetaminophen/ paracetamol + D-glucuronate in the periplasm. Acetaminophen glucuronide beta-glucuronidase  extracellular, periplasmatic, no gene assigned.
- Acetaminophen Glucuronide + H2O → acetaminophen/ paracetamol + D-glucuronate in the cytosol. Acetaminophen Glucuronide beta-glucuronidase, encoded by 585543.3.1898_56.peg or 585543.3.2279_56.peg.
- Acetaminophen Glucuronide + H2O → acetaminophen/ paracetamol + D-glucuronate in the periplasm. Acetaminophen Glucuronide beta-glucuronidase  extracellular, periplasmatic, no gene assigned.
- Acetyl 4-Aminobenzoylglycine Glucuronide + H2O → Acetyl 4-Aminobenzoylglycine + D-glucuronate in the cytosol. Acetyl 4-Aminobenzoylglycine Glucuronide beta-glucuronidase, encoded by 585543.3.1898_56.peg or 585543.3.2279_56.peg.
- Acetyl 4-Aminobenzoylglycine Glucuronide + H2O → Acetyl 4-Aminobenzoylglycine + D-glucuronate in the periplasm. Acetyl 4-Aminobenzoylglycine Glucuronide beta-glucuronidase  extracellular, periplasmatic, no gene assigned.
- O2 [periplasm] + R788 (Fostamatinib) [periplasm] → CO2 [periplasm] + H+ [cytosol] + phosphate [cytosol] + R406 [periplasm]. Glycerone Phosphate Phosphohydrolase (Fostamatinib), periplasmatic, no gene assigned.
- 4-Hydroxyalprazolam Glucuronide + H2O → 4-Hydroxyalprazolam + D-glucuronate in the cytosol. 4-Hydroxyalprazolam Glucuronide beta-glucuronidase, encoded by 585543.3.1898_56.peg or 585543.3.2279_56.peg.
- 4-Hydroxyalprazolam Glucuronide + H2O → 4-Hydroxyalprazolam + D-glucuronate in the periplasm. 4-Hydroxyalprazolam Glucuronide beta-glucuronidase  extracellular, periplasmatic, no gene assigned.
- Alpha-Hydroxyalprazolam Glucuronide + H2O → Alpha-Hydroxyalprazolam + D-glucuronate in the cytosol. Alpha-Hydroxyalprazolam Glucuronide beta-glucuronidase, encoded by 585543.3.1898_56.peg or 585543.3.2279_56.peg.
- Alpha-Hydroxyalprazolam Glucuronide + H2O → Alpha-Hydroxyalprazolam + D-glucuronate in the periplasm. Alpha-Hydroxyalprazolam Glucuronide beta-glucuronidase  extracellular, periplasmatic, no gene assigned.
- Desmethylalfentanil Glucuronide (AM14 Glucuronide) + H2O → Desmethylalfentanil (AM14) + D-glucuronate + H+ in the cytosol. Desmethylalfentanil Glucuronide (AM14 Glucuronide) beta-glucuronidase, encoded by 585543.3.1898_56.peg or 585543.3.2279_56.peg.
- Desmethylalfentanil Glucuronide (AM14 Glucuronide) + H2O → Desmethylalfentanil (AM14) + D-glucuronate + H+ in the periplasm. Desmethylalfentanil Glucuronide (AM14 Glucuronide) beta-glucuronidase  extracellular, periplasmatic, no gene assigned.
- AM1c-glucuronide (cyclosporine) + H2O → AM1c (cyclosporine) + D-glucuronate in the cytosol. AM1c-glucuronide (cyclosporine) beta-glucuronidase, encoded by 585543.3.1898_56.peg or 585543.3.2279_56.peg.
- AM1c-glucuronide (cyclosporine) + H2O → AM1c (cyclosporine) + D-glucuronate in the periplasm. AM1c-glucuronide (cyclosporine) beta-glucuronidase  extracellular, periplasmatic, no gene assigned.
- N-(4-Hydroxyphenyl)Propanamide Glucuronide (AM5 Glucuronide) + H2O → N-(4-Hydroxyphenyl)Propanamide (AM5) + D-glucuronate + H+ in the cytosol. N-(4-Hydroxyphenyl)Propanamide Glucuronide (AM5 Glucuronide) beta-glucuronidase, encoded by 585543.3.1898_56.peg or 585543.3.2279_56.peg.
- N-(4-Hydroxyphenyl)Propanamide Glucuronide (AM5 Glucuronide) + H2O → N-(4-Hydroxyphenyl)Propanamide (AM5) + D-glucuronate + H+ in the periplasm. N-(4-Hydroxyphenyl)Propanamide Glucuronide (AM5 Glucuronide) beta-glucuronidase  extracellular, periplasmatic, no gene assigned.
- Desmethylnoralfentanil Glucuronide (AM6 Glucuronide) + H2O → Desmethylnoralfentanil (AM6) + D-glucuronate + H+ in the cytosol. Desmethylnoralfentanil Glucuronide (AM6 Glucuronide) beta-glucuronidase, encoded by 585543.3.1898_56.peg or 585543.3.2279_56.peg.
- Desmethylnoralfentanil Glucuronide (AM6 Glucuronide) + H2O → Desmethylnoralfentanil (AM6) + D-glucuronate + H+ in the periplasm. Desmethylnoralfentanil Glucuronide (AM6 Glucuronide) beta-glucuronidase  extracellular, periplasmatic, no gene assigned.
- Carboxylamiodarone Glucuronide (M19) + H2O → Carboxylamiodarone (M12) + D-glucuronate + H+ in the cytosol. Carboxylamiodarone Glucuronide (M19) beta-glucuronidase, encoded by 585543.3.1898_56.peg or 585543.3.2279_56.peg.
- Carboxylamiodarone Glucuronide (M19) + H2O → Carboxylamiodarone (M12) + D-glucuronate + H+ in the periplasm. Carboxylamiodarone Glucuronide (M19) beta-glucuronidase  extracellular, periplasmatic, no gene assigned.
- Amiodarone Glucuronide (M16) + H2O → Amiodarone + D-glucuronate + H+ in the cytosol. Amiodarone Glucuronide (M16) beta-glucuronidase, encoded by 585543.3.1898_56.peg or 585543.3.2279_56.peg.
- Amiodarone Glucuronide (M16) + H2O → Amiodarone + D-glucuronate + H+ in the periplasm. Amiodarone Glucuronide (M16) beta-glucuronidase  extracellular, periplasmatic, no gene assigned.
- Amantadine M6 Glucuronide + H2O → Oxidation Product Of M3 M6 + D-glucuronate in the cytosol. Amantadine M6 Glucuronide beta-glucuronidase, encoded by 585543.3.1898_56.peg or 585543.3.2279_56.peg.
- Amantadine M6 Glucuronide + H2O → Oxidation Product Of M3 M6 + D-glucuronate in the periplasm. Amantadine M6 Glucuronide beta-glucuronidase  extracellular, periplasmatic, no gene assigned.
- 4-Aminobenzoylglycine Glucuronide + H2O → 4-Aminobenzoylglycine + D-glucuronate in the cytosol. 4-Aminobenzoylglycine Glucuronide beta-glucuronidase, encoded by 585543.3.1898_56.peg or 585543.3.2279_56.peg.
- 4-Aminobenzoylglycine Glucuronide + H2O → 4-Aminobenzoylglycine + D-glucuronate in the periplasm. 4-Aminobenzoylglycine Glucuronide beta-glucuronidase  extracellular, periplasmatic, no gene assigned.
- atorvastatin-acyl-glucuronide / G2 → atorvastatin-lactone + D-glucuronate in the cytosol. atorvastatin-acyl-glucuronide / G2 beta-glucuronidase, encoded by 585543.3.1898_56.peg or 585543.3.2279_56.peg.
- atorvastatin-acyl-glucuronide / G2 → atorvastatin-lactone + D-glucuronate in the periplasm. atorvastatin-acyl-glucuronide / G2 beta-glucuronidase  extracellular, periplasmatic, no gene assigned.
- atorvastatin-ether-glucuronide -G1 + 2 H2O → atorvastatin-acid + 2 D-glucuronate in the cytosol. atorvastatin-ether-glucuronide -G1 beta-glucuronidase, encoded by 585543.3.1898_56.peg or 585543.3.2279_56.peg.
- atorvastatin-ether-glucuronide -G1 + 2 H2O → atorvastatin-acid + 2 D-glucuronate in the periplasm. atorvastatin-ether-glucuronide -G1 beta-glucuronidase  extracellular, periplasmatic, no gene assigned.
- atorvastatin-lactone-ether-glucuronide / G3 + H2O → atorvastatin-lactone + D-glucuronate in the cytosol. atorvastatin-lactone-ether-glucuronide / G3 beta-glucuronidase, encoded by 585543.3.1898_56.peg or 585543.3.2279_56.peg.
- atorvastatin-lactone-ether-glucuronide / G3 + H2O → atorvastatin-lactone + D-glucuronate in the periplasm. atorvastatin-lactone-ether-glucuronide / G3 beta-glucuronidase  extracellular, periplasmatic, no gene assigned.
- Bis-(P-Hydroxy-Phenyl)-Pyridyl-2-Methane Glucuronide + H2O → (Bis-(P-Hydroxyphenyl)-Pyridyl-2-Methane + D-glucuronate + H+ in the cytosol. Bis-(P-Hydroxy-Phenyl)-Pyridyl-2-Methane Glucuronide beta-glucuronidase, encoded by 585543.3.1898_56.peg or 585543.3.2279_56.peg.
- Bis-(P-Hydroxy-Phenyl)-Pyridyl-2-Methane Glucuronide + H2O → (Bis-(P-Hydroxyphenyl)-Pyridyl-2-Methane + D-glucuronate + H+ in the periplasm. Bis-(P-Hydroxy-Phenyl)-Pyridyl-2-Methane Glucuronide beta-glucuronidase  extracellular, periplasmatic, no gene assigned.
- BILR M10 + H2O → BILR 355 + D-glucuronate + H+ in the cytosol. BILR M10 beta-glucuronidase, encoded by 585543.3.1898_56.peg or 585543.3.2279_56.peg.
- BILR M10 + H2O → BILR 355 + D-glucuronate + H+ in the periplasm. BILR M10 beta-glucuronidase  extracellular, periplasmatic, no gene assigned.
- BILR M12 + H2O → BILR M7 + D-glucuronate + H+ in the cytosol. BILR M12 beta-glucuronidase, encoded by 585543.3.1898_56.peg or 585543.3.2279_56.peg.
- BILR M12 + H2O → BILR M7 + D-glucuronate + H+ in the periplasm. BILR M12 beta-glucuronidase  extracellular, periplasmatic, no gene assigned.
- BILR M15 + H2O → BILR M14 + D-glucuronate + H+ in the cytosol. BILR M15 beta-glucuronidase, encoded by 585543.3.1898_56.peg or 585543.3.2279_56.peg.
- BILR M15 + H2O → BILR M14 + D-glucuronate + H+ in the periplasm. BILR M15 beta-glucuronidase  extracellular, periplasmatic, no gene assigned.
- BILR M16 + H2O → BILR 355 + D-glucuronate + H+ in the cytosol. BILR M16 beta-glucuronidase, encoded by 585543.3.1898_56.peg or 585543.3.2279_56.peg.
- BILR M16 + H2O → BILR 355 + D-glucuronate + H+ in the periplasm. BILR M16 beta-glucuronidase  extracellular, periplasmatic, no gene assigned.
- Bosentan Glucuronide + H2O → Bosentan + D-glucuronate + H+ in the cytosol. Bosentan Glucuronide beta-glucuronidase, encoded by 585543.3.1898_56.peg or 585543.3.2279_56.peg.
- Bosentan Glucuronide + H2O → Bosentan + D-glucuronate + H+ in the periplasm. Bosentan Glucuronide beta-glucuronidase  extracellular, periplasmatic, no gene assigned.
- Benzoic Acid Glucuronide + H2O → benzoate + D-glucuronate + H+ in the cytosol. Benzoic Acid Glucuronide beta-glucuronidase, encoded by 585543.3.1898_56.peg or 585543.3.2279_56.peg.
- Benzoic Acid Glucuronide + H2O → benzoate + D-glucuronate + H+ in the periplasm. Benzoic acid glucuronide beta-glucuronidase  extracellular, periplasmatic, no gene assigned.
- S-carboxy ibuprofen glucuronide + H2O → S-carboxy ibuprofen + D-glucuronate + H+ in the cytosol. S-carboxy ibuprofen beta-glucuronidase, encoded by 585543.3.1898_56.peg or 585543.3.2279_56.peg.
- S-carboxy ibuprofen glucuronide + H2O → S-carboxy ibuprofen + D-glucuronate + H+ in the periplasm. S-carboxy ibuprofen beta-glucuronidase  extracellular, periplasmatic, no gene assigned.
- Carbamazepine Glucuronide + H2O → Carbamazepine + D-glucuronate in the cytosol. Carbamazepine Glucuronide beta-glucuronidase, encoded by 585543.3.1898_56.peg or 585543.3.2279_56.peg.
- Carbamazepine Glucuronide + H2O → Carbamazepine + D-glucuronate in the periplasm. Carbamazepine Glucuronide beta-glucuronidase  extracellular, periplasmatic, no gene assigned.
- CD6168 Glucuronide + H2O → CD6168 + D-glucuronate + 2 H+ in the cytosol. CD6168 Glucuronide beta-glucuronidase, encoded by 585543.3.1898_56.peg or 585543.3.2279_56.peg.
- CD6168 Glucuronide + H2O → CD6168 + D-glucuronate + 2 H+ in the periplasm. CD6168 Glucuronide beta-glucuronidase  extracellular, periplasmatic, no gene assigned.
- Chloramphenicol 3-Glucuronide + H2O → Chloramphenicol + D-glucuronate in the cytosol. Chloramphenicol 3-Glucuronide beta-glucuronidase, encoded by 585543.3.1898_56.peg or 585543.3.2279_56.peg.
- Chloramphenicol + H+ + NADPH ⇌ H2O + NADP+ + Nitrosochloramphenicol in the cytosol. Chloramphenicol Microbiota nitroreduction, encoded by 585543.3.1097.peg or 585543.3.1353.peg.
- Chloramphenicol 3-Glucuronide + H2O → Chloramphenicol + D-glucuronate in the periplasm. Chloramphenicol 3-Glucuronide beta-glucuronidase  extracellular, periplasmatic, no gene assigned.
- Carboxycelecoxib Glucuronide + H2O → Carboxycelecoxib + D-glucuronate + H+ in the cytosol. Carboxycelecoxib Glucuronide beta-glucuronidase, encoded by 585543.3.1898_56.peg or 585543.3.2279_56.peg.
- Carboxycelecoxib Glucuronide + H2O → Carboxycelecoxib + D-glucuronate + H+ in the periplasm. Carboxycelecoxib Glucuronide beta-glucuronidase  extracellular, periplasmatic, no gene assigned.
- Celecoxib Glucuronide + H2O → Celecoxib + D-glucuronate in the cytosol. Celecoxib Glucuronide beta-glucuronidase, encoded by 585543.3.1898_56.peg or 585543.3.2279_56.peg.
- Celecoxib Glucuronide + H2O → Celecoxib + D-glucuronate in the periplasm. Celecoxib Glucuronide beta-glucuronidase  extracellular, periplasmatic, no gene assigned.
- Clopidogrel Acyl-Beta-D-Glucuronide + H2O → Clopidogrel Carboxylic Acid + D-glucuronate in the cytosol. Clopidogrel Acyl-Beta-D-Glucuronide beta-glucuronidase, encoded by 585543.3.1898_56.peg or 585543.3.2279_56.peg.
- Clopidogrel Acyl-Beta-D-Glucuronide + H2O → Clopidogrel Carboxylic Acid + D-glucuronate in the periplasm. Clopidogrel Acyl-Beta-D-Glucuronide beta-glucuronidase  extracellular, periplasmatic, no gene assigned.
- cerivastatin-M1-glucuronide + H2O → cerivastatin-M1 + D-glucuronate in the cytosol. cerivastatin-M1-glucuronide beta-glucuronidase, encoded by 585543.3.1898_56.peg or 585543.3.2279_56.peg.
- cerivastatin-M1-glucuronide + H2O → cerivastatin-M1 + D-glucuronate in the periplasm. cerivastatin-M1-glucuronide beta-glucuronidase  extracellular, periplasmatic, no gene assigned.
- cerivastatin-M23-glucuronide + H2O → cerivastatin-M23 + D-glucuronate in the cytosol. cerivastatin-M23-glucuronide beta-glucuronidase, encoded by 585543.3.1898_56.peg or 585543.3.2279_56.peg.
- cerivastatin-M23-glucuronide + H2O → cerivastatin-M23 + D-glucuronate in the periplasm. cerivastatin-M23-glucuronide beta-glucuronidase  extracellular, periplasmatic, no gene assigned.
- Clonazepam + 3 H+ + 3 NADPH ⇌ 7-Aminoclonazepam + 2 H2O + 3 NADP+ in the cytosol. Clonazepam Microbiota nitroreduction, encoded by 585543.3.1097.peg or 585543.3.1353.peg.
- Deaminated Amiodarone Glucuronide (M14) + H2O → Deaminated Amiodarone (M5) + D-glucuronate in the cytosol. Deaminated Amiodarone Glucuronide (M14) beta-glucuronidase, encoded by 585543.3.1898_56.peg or 585543.3.2279_56.peg.
- Deaminated Amiodarone Glucuronide (M14) + H2O → Deaminated Amiodarone (M5) + D-glucuronate in the periplasm. Deaminated Amiodarone Glucuronide (M14) beta-glucuronidase  extracellular, periplasmatic, no gene assigned.
- Diclofenac Acyl Glucuronide + H2O → Diclofenac + D-glucuronate + H+ in the cytosol. Diclofenac Acyl Glucuronide beta-glucuronidase, encoded by 585543.3.1898_56.peg or 585543.3.2279_56.peg.
- Diclofenac Acyl Glucuronide + H2O → Diclofenac + D-glucuronate + H+ in the periplasm. Diclofenac Acyl Glucuronide beta-glucuronidase  extracellular, periplasmatic, no gene assigned.
- Di-N-Desethylamiodarone Glucuronide Conjugate (DDEA_Glc) + H2O → Di-N-Desethylamiodarone (DDEA) + D-glucuronate in the cytosol. Di-N-Desethylamiodarone Glucuronide Conjugate (DDEA_Glc) beta-glucuronidase, encoded by 585543.3.1898_56.peg or 585543.3.2279_56.peg.
- Di-N-Desethylamiodarone Glucuronide Conjugate (DDEA_Glc) + H2O → Di-N-Desethylamiodarone (DDEA) + D-glucuronate in the periplasm. Di-N-Desethylamiodarone Glucuronide Conjugate (DDEA_Glc) beta-glucuronidase  extracellular, periplasmatic, no gene assigned.
- Desmethylastemozole Glucuronide + H2O → Desmethylastemizole + D-glucuronate in the cytosol. Desmethylastemozole Glucuronide beta-glucuronidase, encoded by 585543.3.1898_56.peg or 585543.3.2279_56.peg.
- Desmethylastemozole Glucuronide + H2O → Desmethylastemizole + D-glucuronate in the periplasm. Desmethylastemozole Glucuronide beta-glucuronidase  extracellular, periplasmatic, no gene assigned.
- Gemcitabine + H2O + H+ → 2,2-Difluorodeoxyuridine + Ammonium in the cytosol. Cytidine Deaminase (Gemcitabine), encoded by 585543.3.2981.peg.
- Digoxin 16-Glucuronide + H2O → Digoxin + D-glucuronate + H+ in the cytosol. Digoxin 16-Glucuronide beta-glucuronidase, encoded by 585543.3.1898_56.peg or 585543.3.2279_56.peg.
- Digoxin 16-Glucuronide + H2O → Digoxin + D-glucuronate + H+ in the periplasm. Digoxin 16-Glucuronide beta-glucuronidase  extracellular, periplasmatic, no gene assigned.
- Deleobuvir Glucuronide + H2O → Deleobuvir + D-glucuronate + 2 H+ in the cytosol. Deleobuvir Glucuronide beta-glucuronidase, encoded by 585543.3.1898_56.peg or 585543.3.2279_56.peg.
- Deleobuvir Glucuronide + H2O → Deleobuvir + D-glucuronate + 2 H+ in the periplasm. Deleobuvir Glucuronide beta-glucuronidase  extracellular, periplasmatic, no gene assigned.
- Donepezil Metabolite M11 + H2O → 6-O-Desmethyldonepezil + D-glucuronate in the cytosol. Donepezil Metabolite M11 beta-glucuronidase, encoded by 585543.3.1898_56.peg or 585543.3.2279_56.peg.
- Donepezil Metabolite M11 + H2O → 6-O-Desmethyldonepezil + D-glucuronate in the periplasm. Donepezil Metabolite M11 beta-glucuronidase  extracellular, periplasmatic, no gene assigned.
- Donepezil Metabolite M12 + H2O → 5-O-Desmethyl Donepezil + D-glucuronate in the cytosol. Donepezil Metabolite M12 beta-glucuronidase, encoded by 585543.3.1898_56.peg or 585543.3.2279_56.peg.
- Donepezil Metabolite M12 + H2O → 5-O-Desmethyl Donepezil + D-glucuronate in the periplasm. Donepezil Metabolite M12 beta-glucuronidase  extracellular, periplasmatic, no gene assigned.
- Donepezil Metabolite M13 + H2O → Donepezil Metabolite M9 + D-glucuronate in the cytosol. Donepezil Metabolite M13 beta-glucuronidase, encoded by 585543.3.1898_56.peg or 585543.3.2279_56.peg.
- Donepezil Metabolite M13 + H2O → Donepezil Metabolite M9 + D-glucuronate in the periplasm. Donepezil Metabolite M13 beta-glucuronidase  extracellular, periplasmatic, no gene assigned.
- Donepezil Metabolite M14 + H2O → Donepezil Metabolite M9 + D-glucuronate in the cytosol. Donepezil Metabolite M14 beta-glucuronidase, encoded by 585543.3.1898_56.peg or 585543.3.2279_56.peg.
- Donepezil Metabolite M14 + H2O → Donepezil Metabolite M9 + D-glucuronate in the periplasm. Donepezil Metabolite M14 beta-glucuronidase  extracellular, periplasmatic, no gene assigned.
- Etravarine Dihydroxylated Glucuronide + H2O → Etravarine Dihydroxylated (M4, M5, M6) + D-glucuronate + H+ in the cytosol. Etravarine Dihydroxylated Glucuronide beta-glucuronidase, encoded by 585543.3.1898_56.peg or 585543.3.2279_56.peg.
- Etravarine Dihydroxylated Glucuronide + H2O → Etravarine Dihydroxylated (M4, M5, M6) + D-glucuronate + H+ in the periplasm. Etravarine Dihydroxylated Glucuronide beta-glucuronidase  extracellular, periplasmatic, no gene assigned.
- Dihydroxyvoriconazole Glucuronide + H2O → Dihydroxyvoriconazole + D-glucuronate + H+ in the cytosol. Dihydroxyvoriconazole Glucuronide beta-glucuronidase, encoded by 585543.3.1898_56.peg or 585543.3.2279_56.peg.
- Dihydroxyvoriconazole Glucuronide + H2O → Dihydroxyvoriconazole + D-glucuronate + H+ in the periplasm. Dihydroxyvoriconazole Glucuronide beta-glucuronidase  extracellular, periplasmatic, no gene assigned.
- Dextrorphan O-Glucuronide + H2O → Dextrorphan + D-glucuronate + H+ in the cytosol. Dextrorphan O-Glucuronide beta-glucuronidase, encoded by 585543.3.1898_56.peg or 585543.3.2279_56.peg.
- Dextrorphan O-Glucuronide + H2O → Dextrorphan + D-glucuronate + H+ in the periplasm. Dextrorphan O-Glucuronide beta-glucuronidase  extracellular, periplasmatic, no gene assigned.
- Efavirenz Glucuronide + H2O → Efavirenz + D-glucuronate + H+ in the cytosol. Efavirenz Glucuronide beta-glucuronidase, encoded by 585543.3.1898_56.peg or 585543.3.2279_56.peg.
- Efavirenz Glucuronide + H2O → Efavirenz + D-glucuronate + H+ in the periplasm. Efavirenz Glucuronide beta-glucuronidase  extracellular, periplasmatic, no gene assigned.
- Eltrombopag Glucuronide (M2) + H2O → Eltrombopag + D-glucuronate + H+ in the cytosol. Eltrombopag Glucuronide (M2) beta-glucuronidase, encoded by 585543.3.1898_56.peg or 585543.3.2279_56.peg.
- Eltrombopag Glucuronide (M2) + H2O → Eltrombopag + D-glucuronate + H+ in the periplasm. Eltrombopag Glucuronide (M2) beta-glucuronidase  extracellular, periplasmatic, no gene assigned.
- Eltrombopag M4 (Glucuronide Conjugate) + H2O → D-glucuronate + H+ + Sb_Y (Intermediate Of M4) in the cytosol. Eltrombopag M4 (Glucuronide Conjugate) beta-glucuronidase, encoded by 585543.3.1898_56.peg or 585543.3.2279_56.peg.
- Eltrombopag M4 (Glucuronide Conjugate) + H2O → D-glucuronate + H+ + Sb_Y (Intermediate Of M4) in the periplasm. Eltrombopag M4 (Glucuronide Conjugate) beta-glucuronidase  extracellular, periplasmatic, no gene assigned.
- 17beta-estradiol 3-glucosiduronic acid + H2O → Estradiol c + D-glucuronate + H+ in the cytosol. Estradiol-17-glucuronide beta-glucuronidase, encoded by 585543.3.1898_56.peg or 585543.3.2279_56.peg.
- 17beta-estradiol 3-glucosiduronic acid + H2O → Estradiol c + D-glucuronate + H+ in the periplasm. Estradiol-17-glucuronide beta-glucuronidase  extracellular, periplasmatic, no gene assigned.
- 16-Glucuronide-estriol + H2O → Estriol c + D-glucuronate + H+ in the cytosol. Estriol-16-glucuronide beta-glucuronidase, encoded by 585543.3.1898_56.peg or 585543.3.2279_56.peg.
- 16-Glucuronide-estriol + H2O → Estriol c + D-glucuronate + H+ in the periplasm. Estriol-16-glucuronide beta-glucuronidase  extracellular, periplasmatic, no gene assigned.
- estrone 3-glucosiduronic acid + H2O → Estrone cytosol + D-glucuronate + H+ in the cytosol. Estrone-3-glucuronide beta-glucuronidase, encoded by 585543.3.1898_56.peg or 585543.3.2279_56.peg.
- estrone 3-glucosiduronic acid + H2O → Estrone cytosol + D-glucuronate + H+ in the periplasm. Estrone-3-glucuronide beta-glucuronidase  extracellular, periplasmatic, no gene assigned.
- Ezetimibe Glucuronide + H2O → Ezetimibe + D-glucuronate in the cytosol. Ezetimibe Glucuronide beta-glucuronidase, encoded by 585543.3.1898_56.peg or 585543.3.2279_56.peg.
- Ezetimibe Glucuronide + H2O → Ezetimibe + D-glucuronate in the periplasm. Ezetimibe Glucuronide beta-glucuronidase  extracellular, periplasmatic, no gene assigned.
- fluvstatin-glucuronide + H2O → fluvastatin + D-glucuronate in the cytosol. fluvstatin-glucuronide beta-glucuronidase, encoded by 585543.3.1898_56.peg or 585543.3.2279_56.peg.
- fluvstatin-glucuronide + H2O → fluvastatin + D-glucuronate in the periplasm. fluvstatin-glucuronide beta-glucuronidase  extracellular, periplasmatic, no gene assigned.
- des-isopropyl-dihydro-fluvastatin-tetranor-glucuronide + H2O → des-isopropyl-dihydro-fluvastatin-tetranor + D-glucuronate in the cytosol. des-isopropyl-dihydro-fluvastatin-tetranor-glucuronide beta-glucuronidase, encoded by 585543.3.1898_56.peg or 585543.3.2279_56.peg.
- des-isopropyl-dihydro-fluvastatin-tetranor-glucuronide + H2O → des-isopropyl-dihydro-fluvastatin-tetranor + D-glucuronate in the periplasm. des-isopropyl-dihydro-fluvastatin-tetranor-glucuronide beta-glucuronidase  extracellular, periplasmatic, no gene assigned.
- H2O + Lactulose → D-Fructose + D-Galactose in the periplasm. B-Galactosidase (Lactulose), Extracellular, periplasmatic, no gene assigned.
- glycocholate + H2O → Cholate + Glycine + H+ in the periplasm. Glycocholate hydrolysis by bile salt hydrolase (EC 3.5.1.24), periplasmatic, no gene assigned.
- Galantamine Glucuronide + H2O → D-glucuronate + Galantamine in the cytosol. Galantamine Glucuronide beta-glucuronidase, encoded by 585543.3.1898_56.peg or 585543.3.2279_56.peg.
- Galantamine Glucuronide + H2O → D-glucuronate + Galantamine in the periplasm. Galantamine Glucuronide beta-glucuronidase  extracellular, periplasmatic, no gene assigned.
- Gemfibrozil 1-O-Beta-Glucuronide + H2O → D-glucuronate + Gemfibrozil + H+ in the cytosol. Gemfibrozil 1-O-Beta-Glucuronide beta-glucuronidase, encoded by 585543.3.1898_56.peg or 585543.3.2279_56.peg.
- Gemfibrozil 1-O-Beta-Glucuronide + H2O → D-glucuronate + Gemfibrozil + H+ in the periplasm. Gemfibrozil 1-O-Beta-Glucuronide beta-glucuronidase  extracellular, periplasmatic, no gene assigned.
- M3 Glucuronide + H2O → D-glucuronate + Gemfibrozil M3 (Benzoic Acid Metabolite) + H+ in the cytosol. M3 Glucuronide beta-glucuronidase, encoded by 585543.3.1898_56.peg or 585543.3.2279_56.peg.
- M3 Glucuronide + H2O → D-glucuronate + Gemfibrozil M3 (Benzoic Acid Metabolite) + H+ in the periplasm. M3 Glucuronide beta-glucuronidase  extracellular, periplasmatic, no gene assigned.